Cardiolipin Biosynthesis CL(i-14:0/a-17:0/i-12:0/i-22:0)[rac] (SMP0421897)

Organism: Mus musculus
Category: Metabolite Pathway / Metabolic

Description
Cardiolipin (CL) is an important component of the inner mitochondrial membrane where it constitutes about 20% of the total lipid composition. It is essential for the optimal function of numerous enzymes that are involved in mitochondrial energy metabolism (Wikipedia). Cardiolipin biosynthesis occurs mainly in the mitochondria, but there also exists an alternative synthesis route for CDP-diacylglycerol that takes place in the endoplasmic reticulum. This second route may supplement this pathway. All membrane-localized enzymes are coloured dark green in the image. First, dihydroxyacetone phosphate (or glycerone phosphate) from glycolysis is used by the cytosolic enzyme glycerol-3-phosphate dehydrogenase [NAD(+)] to synthesize sn-glycerol 3-phosphate. Second, the mitochondrial outer membrane enzyme glycerol-3-phosphate acyltransferase esterifies an acyl-group to the sn-1 position of sn-glycerol 3-phosphate to form 1-acyl-sn-glycerol 3-phosphate (lysophosphatidic acid or LPA). Third, the enzyme 1-acyl-sn-glycerol-3-phosphate acyltransferase converts LPA into phosphatidic acid (PA or 1,2-diacyl-sn-glycerol 3-phosphate) by esterifying an acyl-group to the sn-2 position of the glycerol backbone. PA is then transferred to the inner mitochondrial membrane to continue cardiolipin synthesis. Fourth, magnesium-dependent phosphatidate cytidylyltransferase catalyzes the conversion of PA into CDP-diacylglycerol. Fifth, CDP-diacylglycerol--glycerol-3-phosphate 3-phosphatidyltransferase synthesizes phosphatidylglycerophosphate (PGP). Sixth, phosphatidylglycerophosphatase and protein-tyrosine phosphatase dephosphorylates PGP to form phosphatidylglycerol (PG). Last, cardiolipin synthase catalyzes the synthesis of cardiolipin by transferring a phosphatidyl group from a second CDP-diacylglycerol to PG. It requires a divalent metal cation cofactor.

Reactions among these elements
1. Dihydroxyacetone phosphate + NADH => Glycerol 3-phosphate + NAD; catalyst: Glycerol-3-phosphate dehydrogenase [NAD(+)], cytoplasmic (Gpd1)
2. Isotetradecanoyl-CoA + Glycerol 3-phosphate => Coenzyme A + LysoPA(i-14:0/0:0); catalyst: Glycerol-3-phosphate acyltransferase
3. LysoPA(i-14:0/0:0) + Anteisoheptadecanoyl-CoA => PA(i-14:0/a-17:0) + Coenzyme A; catalyst: 1-Acyl-sn-glycerol-3-phosphate acyltransferase epsilon
4. Cytidine triphosphate + PA(i-14:0/a-17:0) => Pyrophosphate + CDP-DG(i-14:0/a-17:0); catalyst: Phosphatidate cytidylyltransferase 2
5. CDP-DG(i-14:0/a-17:0) + Glycerol 3-phosphate => PGP(i-14:0/a-17:0) + Cytidine monophosphate; catalyst: CDP-diacylglycerol--glycerol-3-phosphate 3-phosphatidyltransferase, mitochondrial

Proteins
Glycerol-3-phosphate dehydrogenase [NAD(+)], cytoplasmic (Gpd1, P13707); Glycerol-3-phosphate dehydrogenase [NAD(+)], cytoplasmic (Gpd1, Q5DTS5); 1-Acyl-sn-glycerol-3-phosphate acyltransferase epsilon (Agpat5, Q9D1E8); 1-acyl-sn-glycerol-3-phosphate acyltransferase epsilon (Agpat5, Q8CGN6); Phosphatidate cytidylyltransferase 2 (Cds2, Q99L43); Phosphatidate cytidylyltransferase 2 (Cds2, Q6NSU1); CDP-diacylglycerol--glycerol-3-phosphate 3-phosphatidyltransferase, mitochondrial (Pgs1, Q8BHF7); CDP-diacylglycerol--glycerol-3-phosphate 3-phosphatidyltransferase, mitochondrial (Pgs1, Q8R4R7); Phosphatidylglycerophosphatase and protein-tyrosine phosphatase 1 (Ptpmt1, Q66GT5); Phosphatidylglycerophosphatase and protein-tyrosine phosphatase 1 (Ptpmt1, Q9D622); Glycerol-3-phosphate acyltransferase; Cardiolipin synthase

Genes in the diagram
Gpam, Crls1

Metabolites
Anteisoheptadecanoyl-CoA; CDP-DG(i-12:0/i-22:0); CDP-DG(i-14:0/a-17:0); Coenzyme A; Cytidine monophosphate; Cytidine triphosphate; Dihydroxyacetone phosphate; Glycerol 3-phosphate; Hydrogen Ion; Isotetradecanoyl-CoA; LysoPA(i-14:0/0:0); NAD; NADH; PA(i-14:0/a-17:0); PG(16:0/16:0); PGP(i-14:0/a-17:0); Phosphate; Pyrophosphate; Water

References
PMID 3027100, PMID 3755721, PMID 3015943, PMID 1721057, PMID 16682971, PMID 16141072